A KEGG organism pathway
Organism: Pseudomonas sp. HS6 (Prokaryotes > Bacteria > other Gammaproteobacteria > Pseudomonas)
The steps and any description are KEGG's general ones. This genome's genes are matched to them by orthology.

Reactions
- L-4-Hydroxyphenylglycine + L-Arginine + L-Serine => Nocardicin G. 5 ATP + 3 L-4-Hydroxyphenylglycine + L-Arginine + L-Serine + H2O <=> 5 AMP + 5 Diphosphate + Nocardicin G + L-4-Hydroxyphenylglycyl-L-arginine (R10880). Catalysed by MbtH protein: JJN09_12205, JJN09_18305.
- L-Aspartate => 4-Phospho-L-aspartate. ATP + L-Aspartate <=> ADP + 4-Phospho-L-aspartate (R00480, EC 2.7.2.4). Catalysed by aspartate kinase: JJN09_14870.
- Sulfate => Adenylyl sulfate. ATP + Sulfate <=> Diphosphate + Adenylyl sulfate (R00529, EC 2.7.7.4). Catalysed by bifunctional enzyme CysN/CysC: cysN (JJN09_02950); sulfate adenylyltransferase subunit 2: cysD (JJN09_02955).
- Pyruvate + L-Aspartate 4-semialdehyde => (2S,4S)-4-Hydroxy-2,3,4,5-tetrahydrodipicolinate. L-Aspartate 4-semialdehyde + Pyruvate <=> (2S,4S)-4-Hydroxy-2,3,4,5-tetrahydrodipicolinate + H2O (R10147, EC 4.3.3.7). Catalysed by 4-hydroxy-tetrahydrodipicolinate synthase: JJN09_00505, JJN09_00785.
- (2S,4S)-4-Hydroxy-2,3,4,5-tetrahydrodipicolinate => 2,3,4,5-Tetrahydrodipicolinate. 2,3,4,5-Tetrahydrodipicolinate + NAD+ + H2O <=> (2S,4S)-4-Hydroxy-2,3,4,5-tetrahydrodipicolinate + NADH + H+ (R04198, EC 1.17.1.8). Catalysed by 4-hydroxy-tetrahydrodipicolinate reductase: dapB (JJN09_03530).
- (2S,4S)-4-Hydroxy-2,3,4,5-tetrahydrodipicolinate => 2,3,4,5-Tetrahydrodipicolinate. 2,3,4,5-Tetrahydrodipicolinate + NADP+ + H2O <=> (2S,4S)-4-Hydroxy-2,3,4,5-tetrahydrodipicolinate + NADPH + H+ (R04199, EC 1.17.1.8). Catalysed by 4-hydroxy-tetrahydrodipicolinate reductase: dapB.
- Tabtoxinine-beta-lactam => N1-Acetyl-tabtoxinine-beta-lactam. Acetyl-CoA + Tabtoxinine-beta-lactam <=> CoA + N1-Acetyl-tabtoxinine-beta-lactam (R10893, EC 2.3.1.-). Catalysed by acetyltransferase: JJN09_15545.

Other genes on the map
- asd (JJN09_23515): aspartate-semialdehyde dehydrogenase [K00133; EC 1.2.1.11]

This pathway is Monobactam biosynthesis - Pseudomonas sp. HS6.
KEGG pathway pshs00261
Class: Metabolism > Biosynthesis of other secondary metabolites
